AGORA2 Salmonella enterica subsp enterica serovar Agona str 19 F 03: Alanine and aspartate metabolism
Organism: Salmonella enterica subsp enterica serovar Agona str 19 F 03
12 reactions and 18 genes.

1. Alanine Racemase (ALAR), EC 5.1.1.1
   L-alanine <-> D-alanine  (cytosol)
   Genes: 1265668.3.1186.peg or 1265668.3.1478.peg
   Rhea 20252; KEGG R00401; MetaNetX MNXR95693

2. D-alanine--D-alanine ligase (EC 6.3.2.4) (ALAALA)
   2 D-alanine + ATP -> ADP + D-Alanyl-D-alanine + H+ + phosphate  (cytosol)
   MetaNetX MNXR614

3. D-Amino acid dehydrogenase (DAAD), EC 1.4.99.1
   D-alanine + FAD + H2O -> FADH2 + Ammonium + Pyruvate  (cytosol)
   Genes: WP_001266935.1 or SA19_RS12165
   MetaNetX MNXR82105

4. N-Acetyl-L-Aspartate Amidohydrolase (NACASPAH), EC 3.5.1.15
   N-acetyl-L-aspartate(2-) + H2O -> Acetate + L-aspartate  (cytosol)
   Genes: SA19_RS18785
   MetaNetX MNXR101806

5. Argininosuccinate Synthase (ARGSS), EC 6.3.4.5
   L-aspartate + ATP + L-citrulline -> AMP + N(omega)-(L-Arginino)succinate + H+ + Diphosphate  (cytosol)
   Genes: 1265668.3.724_23.peg
   Rhea 10935; KEGG R01954; MetaNetX MNXR95949

6. Argininosuccinate Lyase (ARGSL), EC 4.3.2.1
   N(omega)-(L-Arginino)succinate <-> L-arginine + Fumarate  (cytosol)
   Genes: 1265668.3.1381_26.peg or 1265668.3.2711_25.peg
   Rhea 24023; KEGG R01086; MetaNetX MNXR95948

7. Asparagine Synthase (Glutamine-Hydrolysing) (ASNS1), EC 6.3.5.4
   L-aspartate + ATP + L-glutamine + H2O -> AMP + L-asparagine + L-glutamate + H+ + Diphosphate  (cytosol)
   Genes: 1265668.3.4557_11.peg
   Rhea 12231; KEGG R00578; MetaNetX MNXR96059

8. L Aspartate ammonia ligase ADP forming (ASPNH4L)
   L-aspartate + ATP + Ammonium <-> ADP + L-asparagine + H+ + phosphate  (cytosol)
   Genes: SA19_RS07350 or WP_000442833.1
   MetaNetX MNXR93660

9. L-Asparagine Amidohydrolase / Cyanoamino Acid Metabolism / Nitrogen Metabolism Ec:3.5.1.1 Ec:3.5.1.38 (r0127)
   L-asparagine + H2O -> L-aspartate + Ammonium  (cytosol)
   Genes: 1265668.3.2643_16.peg or 1265668.3.605_15.peg or 1265668.3.79_15.peg
   MetaNetX MNXR81754

10. asparagine synthetase (ASNS2), EC 6.3.1.1
   L-aspartate + ATP + Ammonium -> AMP + L-asparagine + H+ + Diphosphate  (cytosol)
   Genes: 1265668.3.3962.peg
   MetaNetX MNXR81756

11. L-aspartase (ASPT), EC 4.3.1.1
   L-aspartate -> Fumarate + Ammonium  (cytosol)
   Genes: WP_000069440.1 or SA19_RS08605
   Rhea 16604; KEGG R00490; MetaNetX MNXR96099

12. Aspartate Transaminase (ASPTA), EC 2.6.1.1
   2-Oxoglutarate + L-aspartate <-> L-glutamate + Oxaloacetate  (cytosol)
   Genes: 1265668.3.2521.peg
   Rhea 21827; KEGG R00355; MetaNetX MNXR96079